Organism: Homo sapiens
Category: Metabolic

Summary:
A triglyceride (TG, triacylglycerol, TAG, or triacylglyceride) is an ester derived from glycerol and three fatty acids. Triglycerides are the main constituents of body fat in humans and other animals, as well as vegetable fat. They are also present in the blood to enable the bidirectional transference of adipose fat and blood glucose from the liver, and are a major component of human skin oils. (Wikipedia) De novo biosynthesis of triglycerides is also known as the phosphatidic acid pathway, and it is mainly associated with the liver and adipose tissue. All membrane-localized enzymes are coloured dark green in the image. First, dihydroxyacetone phosphate (or glycerone phosphate) from glycolysis is used by the cytosolic enzyme glycerol-3-phosphate dehydrogenase [NAD(+)] to synthesize sn-glycerol 3-phosphate. Second, the mitochondrial outer membrane enzyme glycerol-3-phosphate acyltransferase esterifies an acyl-group to the sn-1 position of sn-glycerol 3-phosphate to form 1-acyl-sn-glycerol 3-phosphate (lysophosphatidic acid or LPA). The next three steps are localized to the endoplasmic reticulum membrane. The enzyme 1-acyl-sn-glycerol-3-phosphate acyltransferase converts LPA into phosphatidic acid (1,2-diacyl-sn-glycerol 3-phosphate) by esterifying an acyl-group to the sn-2 position of the glycerol backbone. Next, magnesium-dependent phosphatidate phosphatase catalyzes the conversion of phosphatidic acid into diacylglycerol. Last, the enzyme diacylglycerol O-acyltransferase synthesizes triacylglycerol from diacylglycerol and a fatty acyl-CoA.

Proteins:
Glycerol-3-phosphate acyltransferase 1, mitochondrial (GPAM, Q9HCL2); Glycerol-3-phosphate dehydrogenase [NAD(+)], cytoplasmic (GPD1, P21695); 1-acyl-sn-glycerol-3-phosphate acyltransferase alpha (AGPAT1, Q99943); Diacylglycerol O-acyltransferase 1 (DGAT1, O75907); Phosphatidate phosphatase LPIN1 (LPIN1, Q14693)

Metabolites:
Coenzyme A; DG(i-24:0/12:0/0:0); Dihydroxyacetone phosphate; Glycerol 3-phosphate; Heptadecanoyl-CoA; Hydrogen Ion; Isotetracosanoyl-CoA; LPA(i-24:0/0:0); Lauroyl-CoA; NAD; NADH; PA(i-24:0/12:0); Phosphate; TG(i-24:0/12:0/17:0); Water

Steps:
1. NADH + Dihydroxyacetone phosphate + Hydrogen Ion => NAD + Glycerol 3-phosphate; catalyst: Glycerol-3-phosphate dehydrogenase [NAD(+)], cytoplasmic (GPD1)
2. Isotetracosanoyl-CoA + Glycerol 3-phosphate => Coenzyme A + LPA(i-24:0/0:0); catalyst: Glycerol-3-phosphate acyltransferase 1, mitochondrial (GPAM)
3. Lauroyl-CoA + LPA(i-24:0/0:0) => Coenzyme A + PA(i-24:0/12:0); catalyst: 1-acyl-sn-glycerol-3-phosphate acyltransferase alpha (AGPAT1)
4. Water + PA(i-24:0/12:0) => DG(i-24:0/12:0/0:0) + Phosphate; catalyst: Phosphatidate phosphatase LPIN1 (LPIN1)
5. Heptadecanoyl-CoA + DG(i-24:0/12:0/0:0) => Coenzyme A + TG(i-24:0/12:0/17:0); catalyst: Diacylglycerol O-acyltransferase 1 (DGAT1)

Linked pathways:
Glycolysis via Dihydroxyacetone phosphate

References:
PMID 18238778, PMID 21873652, PMID 16214399, PMID 8944226, PMID 24549054, PMID 7772607, PMID 14702039, PMID 17974005

Pathway: De Novo Triacylglycerol Biosynthesis TG(i-24:0/12:0/17:0) (SMP0042485, PW043389)